One subsystem of GCF_001423465 (apachecolab/GEM-Generation-Pipeline), a genome-scale metabolic model of an organism or community that the file does not name: 6 reactions and 8 genes.
The model file names no subsystems; reactions are grouped by the subsystem or pathway that their identifiers have in BiGG, VMH, KEGG or MetaCyc, so a group may be only a fragment of its pathway.

reaction | equation | compartment | EC | gene rule | PMID
Acetyl-CoA synthetase | Acetate + ATP + Coenzyme A => Acetyl-CoA + AMP + Diphosphate | cytosol | 6.2.1.1 | WP_056843945.1 | -
Phosphotransacetylase | Acetyl-CoA + Phosphate <=> Acetyl phosphate + Coenzyme A | cytosol | 2.3.1.8 | WP_056844152.1 | -
Alcohol dehydrogenase (ethanol) | Ethanol + Nicotinamide adenine dinucleotide <=> Acetaldehyde + H+ + Nicotinamide adenine dinucleotide - reduced | cytosol | 1.1.1.1, 1.1.1.71 | WP_043185129.1 or WP_056843655.1 | -
(S)-Malate:(acceptor) oxidoreductase | Flavin adenine dinucleotide oxidized + L-Malate => Flavin adenine dinucleotide reduced + Oxaloacetate | cytosol | 1.1.5.4 | WP_049859860.1 or WP_056844140.1 | -
Oxaloacetate decarboxylase | H+ + Oxaloacetate => CO2 + Pyruvate | cytosol | 1.1.1.38, 1.1.1.40, 4.1.1.3 | WP_177331311.1 | -
D-lactate dehydrogenase | D-Lactate + Nicotinamide adenine dinucleotide <=> H+ + Nicotinamide adenine dinucleotide - reduced + Pyruvate | cytosol | 1.1.1.28 | WP_056842930.1 | -

Subsystem: Pyruvate metabolism